1118059.3 (emmamglass/ProbioticsAndWomensHealth): Glyoxylate and dicarboxylate metabolism
Organism: Kallipyga massiliensis ph2
5 reactions and 4 genes.
The model file names no subsystems; reactions are grouped by the subsystem or pathway that their identifiers have in BiGG, VMH, KEGG or MetaCyc, so a group may be only a fragment of its pathway.
Identifiers like ruk:A4V00_01005 are KEGG genes, often of other species, which seem to stand in for this genome's matching genes.

1. (R)-Glycerate:NADP+ oxidoreductase, EC 1.1.1.60
   NADP + Glycerate ⇌ Tartronate semialdehyde + NADPH + H+  (cytosol)
   Genes: ruk:A4V00_01005

2. 2-Hydroxy-3-Oxopropionate Reductase, EC 1.1.1.60
   NAD + Glycerate ⇌ NADH + H+ + Tartronate semialdehyde  (cytosol)
   Genes: ruk:A4V00_01005

3. Phosphoglycolate Phosphatase, Glyoxysomal, EC 3.1.3.18
   2-Phosphoglycolate + H2O → Glycolate + Phosphate  (cytosol)
   Genes: csci:HDCHBGLK_03430

4. CAT, EC 1.11.1.21, 1.11.1.6
   2 H2O2 → 2 H2O + O2  (cytosol)
   Genes: hmn:HM131_02510

5. Nad+ Oxidoreductase, EC 1.17.1.9, 1.2.1.2
   NAD + Formate → NADH + CO2  (cytosol)
   Genes: bstg:WT74_27250